One subsystem of 355277.4.JB197 (O2U/Lepto-Gluc-Metab), a genome-scale metabolic model of an organism or community that the file does not name: 8 reactions and 12 genes.
The model file names no subsystems; reactions are grouped by the subsystem or pathway that their identifiers have in BiGG, VMH, KEGG or MetaCyc, so a group may be only a fragment of its pathway.
Identifiers like lil:LA_0325 are KEGG genes, often of other species, which seem to stand in for this genome's matching genes.

1. 2-phenyl-1,3-propanediol monocarbamate:NAD+ oxidoreductase, EC 1.1.1.1
   2-Phenyl-1,3-propanediol monocarbamate + NAD <=> 3-Carbamoyl-2-phenylpropionaldehyde + NADH + H+  (cytosol)
   Genes: lil:LA_0325 or lbj:LBJ_2359 or ape:APE_1245.1 or bxe:Bxe_C1266

2. 4-hydroxy-5-phenyltetrahydro-1,3-oxazin-2-one:NAD+ oxidoreductase, EC 1.1.1.1
   4-Hydroxy-5-phenyltetrahydro-1,3-oxazin-2-one + NAD => 5-Phenyl-1,3-oxazinane-2,4-dione + NADH + H+  (cytosol)
   Genes: lil:LA_0325 or lbj:LBJ_2359 or ape:APE_1245.1 or bxe:Bxe_C1266

3. alcophosphamide:NAD+ oxidoreductase, EC 1.1.1.1
   Aldophosphamide + NADH + H+ <=> Alcophosphamide + NAD  (cytosol)
   Genes: lil:LA_0325 or lbj:LBJ_2359 or ape:APE_1245.1 or bxe:Bxe_C1266

4. Demethylcitalopram:Oxygen Oxidoreductase(Deaminating)(Flavin-Containing), EC 1.4.3.4
   Demethylcitalopram + H2O + O2 => Citalopram aldehyde + H2O2 + Methanamine  (cytosol)
   Genes: pgs:CPT03_09920 or cthe:Chro_2389

5. Citalopram:oxygen oxidoreductase(deaminating)(flavin-containing), EC 1.4.3.4
   Citalopram + H2O + O2 <=> (CH3)2NH + H2O2 + Citalopram aldehyde  (cytosol)
   Genes: pgs:CPT03_09920 or cthe:Chro_2389

6. Didemethylcitalopram:Oxygen Oxidoreductase(Deaminating)(Flavin-Containing), EC 1.4.3.4
   Didemethylcitalopram + H2O + O2 => NH3 + H2O2 + Citalopram aldehyde  (cytosol)
   Genes: pgs:CPT03_09920 or cthe:Chro_2389

7. 4-Glutathionyl Cyclophosphamide Hydrolase, EC 2.5.1.18
   GSH + Aldophosphamide <=> 4-Glutathionyl cyclophosphamide + H2O  (cytosol)
   Genes: sjp:SJA_C1-19860 or lwl:FHG68_15420 or rso:RSc0992 or lbl:LBL_1855 or ccup:BKK81_23820

8. tamoxifen,NADPH:oxygen oxidoreductase (N-oxide-forming), EC 1.14.13.8
   Tamoxifen + NADPH + O2 <=> Tamoxifen N-oxide + H2O + NADP  (cytosol)
   Genes: lmay:DPV73_05960

Genes: lil:LA_0325, lbj:LBJ_2359, ape:APE_1245.1, bxe:Bxe_C1266, pgs:CPT03_09920, cthe:Chro_2389, sjp:SJA_C1-19860, lwl:FHG68_15420, rso:RSc0992, lbl:LBL_1855, ccup:BKK81_23820, lmay:DPV73_05960

Subsystem: Drug metabolism - cytochrome P450